Generated by homology with MetaCyc database (JunGeng/Microbiota-D3): methylerythritol phosphate pathway I
Organism: Blautia obeum ATCC 29174
8 reactions and 9 genes.

- D-glyceraldehyde 3-phosphate + H+ + pyruvate => CO2 + 1-deoxy-D-xylulose 5-phosphate in the system. 1-deoxy-D-xylulose-5-phosphate synthase;1-deoxy-D-xylulose 5-phosphate synthase;1-deoxyxylulose-5-phosphate synthase (EC 2.2.1.7), encoded by NQ503_RS02410 [WP_005422648.1] or NQ503_RS16650 [WP_005426036.1] or dxs [WP_005426951.1].
- 2-C-methyl-D-erythritol 4-phosphate + NADP+ <=> 1-deoxy-D-xylulose 5-phosphate + NADPH + H+ in the system. 1-deoxy-D-xylulose 5-phosphate reductoisomerase;1-deoxy-D-ribulose 5-phosphate reductoisomerase (EC 1.1.1.267), encoded by dxr [WP_005422557.1].
- 2-C-methyl-D-erythritol 4-phosphate + CTP + H+ => 4-(cytidine 5'-diphospho)-2-C-methyl-D-erythritol + diphosphate in the system. 2-C-methyl-D-erythritol 4-phosphate cytidylyltransferase;4-diphosphocytidyl-2C-methyl-D-erythritol synthase (EC 2.7.7.60), encoded by ispD [WP_005421980.1].
- 4-(cytidine 5'-diphospho)-2-C-methyl-D-erythritol + ATP => 2-phospho-4-(cytidine 5'-diphospho)-2-C-methyl-D-erythritol + ADP + H+ in the system. 4-(cytidine 5'-diphospho)-2-C-methyl-D-erythritol kinase;4-diphosphocytidyl-2-C-methyl-D-erythritol kinase (EC 2.7.1.148), encoded by ispE [WP_044925876.1].
- 2-phospho-4-(cytidine 5'-diphospho)-2-C-methyl-D-erythritol => 2-C-methyl-D-erythritol-2,4-cyclodiphosphate + CMP in the system. 2-C-methyl-D-erythritol 2,4-cyclodiphosphate synthase;2C-methyl-D-erythritol 2,4-cyclodiphosphate synthase (EC 4.6.1.12), encoded by ispF [WP_022388101.1].
- 2-C-methyl-D-erythritol-2,4-cyclodiphosphate + Reduced-flavodoxins => (E)-4-hydroxy-3-methylbut-2-en-1-yl diphosphate + Oxidized-flavodoxins + H+ + H2O in the system. 1-hydroxy-2-methyl-2-(E)-butenyl 4-diphosphate synthase (EC 1.17.7.3), encoded by ispG [WP_005427265.1].
- (E)-4-hydroxy-3-methylbut-2-en-1-yl diphosphate + 2 H+ + 2 Reduced-ferredoxins => isopentenyl diphosphate + 2 Oxidized-ferredoxins + H2O in the system. isopentenyl-diphosphate:NAD(P)+ oxidoreductase (EC 1.17.7.4), encoded by ispH [WP_005424541.1].
- (E)-4-hydroxy-3-methylbut-2-en-1-yl diphosphate + 2 H+ + 2 Reduced-ferredoxins => dimethylallyl diphosphate + 2 Oxidized-ferredoxins + H2O in the system. dimethylallyl-diphosphate:NAD(P)+ oxidoreductase (EC 1.17.7.4), encoded by ispH [WP_005424541.1].